iCTH741 (maranasgroup/iCTH669): Amino Acid Metabolism
Organism: an organism or community that the file does not name
4 reactions and 6 genes.
The model file names no subsystems; reactions are grouped by the subsystem or pathway that their identifiers have in BiGG, VMH, KEGG or MetaCyc, so a group may be only a fragment of its pathway.

reaction | equation | compartment | EC | gene rule | PMID
LL-diaminopimelate aminotransferase | LL 2 6 Diaminopimelate c + 2 Oxoglutarate c <=> L Glutamate c + H2O_c + H plus c + tetrahydrodipicolinate_c | cytosol | 2.6.1.83 | CLO1313_RS03360_CDS_1 | -
Ornithine transacetylase | N Acetylornithine c + L Glutamate c <=> N Acetyl L glutamate c + Ornithine_c | cytosol | 2.3.1.35 | CLO1313_RS10900_CDS_1 | -
3-methylmalate hydratase | Citraconate_c + H2O_c <=> D erythro 3 Methylmalate c | cytosol | 4.2.1.35 | CLO1313_RS14655_CDS_1 or CLO1313_RS14650_CDS_1 | -
Citramalate synthase | Acetyl CoA c + H2O_c + Pyruvate_c => Citramalate_c + CoA_c + H plus c | cytosol | 2.3.1.182 | CLO1313_RS04395_CDS_1 or CLO1313_RS00545_CDS_1 | -

Genes: CLO1313_RS10900_CDS_1, CLO1313_RS14655_CDS_1, CLO1313_RS14650_CDS_1, CLO1313_RS04395_CDS_1, CLO1313_RS00545_CDS_1, CLO1313_RS03360_CDS_1